One subsystem of 1196163.3 (emmamglass/PATHGENN), a genome-scale metabolic model of Listeria monocytogenes serotype 1/2b str. 10-0810: 11 reactions and 14 genes.
The model file names no subsystems; reactions are grouped by the subsystem or pathway that their identifiers have in BiGG, VMH, KEGG or MetaCyc, so a group may be only a fragment of its pathway.
Gene identifiers with a prefix, such as lmf:LMOf2365_0597, appear to be sequence matches in KEGG and can belong to other species.

1. Phosphoribosyladenosine Triphosphate:Pyrophosphate Phosphoribosyltransferase, EC 2.4.2.17
   ATP + PRPP -> PPi + H+ + Phosphoribosyl-ATP  (cytosol)
   Genes: lmf:LMOf2365_0597 or lmc:Lm4b_00595

2. Phosphoribosyl-Atp Pyrophosphatase, EC 3.6.1.31
   H2O + Phosphoribosyl-ATP -> Phosphoribosyl-AMP + PPi + 2 H+  (cytosol)
   Genes: lmf:LMOf2365_0590

3. 1-(5-phospho-D-ribosyl)-AMP 1,6-hydrolase, EC 3.5.4.19
   H2O + Phosphoribosyl-AMP <-> phosphoribosylformiminoaicar-phosphate  (cytosol)
   Genes: lmo:lmo0562

4. 1-(5-Phosphoribosyl)-5-[(5-Phosphoribosylamino)Methylideneamino]Imidazole-4-Carboxamide Ketol-Isomerase, EC 5.3.1.16
   phosphoribosylformiminoaicar-phosphate <-> phosphoribulosylformimino-AICAR-phosphate  (cytosol)
   Genes: lmf:LMOf2365_0593 or cbae:COR50_10460

5. GLUTAMIDOTRANS-RXN, EC 2.4.2.-, 4.1.3.-, 4.3.2.10
   L-Glutamine + phosphoribulosylformimino-AICAR-phosphate -> D-erythro-imidazol-glycerol-phosphate + AICAR + L-Glutamate + H+  (cytosol)
   Genes: lmf:LMOf2365_0592 or lmf:LMOf2365_0594

6. 5-Amino-2-oxopentanoate:2-oxoglutarate aminotransferase, EC 2.6.1.9
   imidazole acetol-phosphate + L-Glutamate <-> 2-Oxoglutarate + L-histidinol-phosphate  (cytosol)
   Genes: lmw:LMOSLCC2755_1985 or srd:SD10_01250

7. HISTIDPHOS-RXN, EC 3.1.3.15
   L-histidinol-phosphate + H2O -> L-Histidinol + Phosphate  (cytosol)
   Genes: lmf:LMOf2365_0599

8. Histidinol dehydrogenase, EC 1.1.1.23
   NAD + L-Histidinol <-> NADH + H+ + L-Histidinal  (cytosol)
   Genes: lmf:LMOf2365_0596

9. Histidinal dehydrogenase, EC 1.1.1.23
   L-Histidinal + H2O + NAD <-> L-Histidine + NADH + 2 H+  (cytosol)
   Genes: lmf:LMOf2365_0596

10. D-erythro-1-(Imidazol-4-yl)glycerol 3-phosphate hydro-lyase, EC 4.2.1.19
   D-erythro-imidazol-glycerol-phosphate -> H2O + imidazole acetol-phosphate  (cytosol)
   Genes: lmf:LMOf2365_0595

11. 4-imidazolone-5-propanoate amidohydrolase, EC 3.5.2.7
   4-Imidazolone-5-propanoate + H2O -> N-Formimino-L-glutamate  (cytosol)
   Genes: eoc:CE10_0721

Subsystem: Histidine metabolism